# Cardiolipin Biosynthesis CL(8:0/8:0/11:0/21:0) (SMP0345413)

Organism: Mus musculus
Category: Metabolite Pathway / Metabolic

## Summary
Cardiolipin (CL) is an important component of the inner mitochondrial membrane where it constitutes about 20% of the total lipid composition. It is essential for the optimal function of numerous enzymes that are involved in mitochondrial energy metabolism (Wikipedia). Cardiolipin biosynthesis occurs mainly in the mitochondria, but there also exists an alternative synthesis route for CDP-diacylglycerol that takes place in the endoplasmic reticulum. This second route may supplement this pathway. All membrane-localized enzymes are coloured dark green in the image. First, dihydroxyacetone phosphate (or glycerone phosphate) from glycolysis is used by the cytosolic enzyme glycerol-3-phosphate dehydrogenase [NAD(+)] to synthesize sn-glycerol 3-phosphate. Second, the mitochondrial outer membrane enzyme glycerol-3-phosphate acyltransferase esterifies an acyl-group to the sn-1 position of sn-glycerol 3-phosphate to form 1-acyl-sn-glycerol 3-phosphate (lysophosphatidic acid or LPA). Third, the enzyme 1-acyl-sn-glycerol-3-phosphate acyltransferase converts LPA into phosphatidic acid (PA or 1,2-diacyl-sn-glycerol 3-phosphate) by esterifying an acyl-group to the sn-2 position of the glycerol backbone. PA is then transferred to the inner mitochondrial membrane to continue cardiolipin synthesis. Fourth, magnesium-dependent phosphatidate cytidylyltransferase catalyzes the conversion of PA into CDP-diacylglycerol. Fifth, CDP-diacylglycerol--glycerol-3-phosphate 3-phosphatidyltransferase synthesizes phosphatidylglycerophosphate (PGP). Sixth, phosphatidylglycerophosphatase and protein-tyrosine phosphatase dephosphorylates PGP to form phosphatidylglycerol (PG). Last, cardiolipin synthase catalyzes the synthesis of cardiolipin by transferring a phosphatidyl group from a second CDP-diacylglycerol to PG. It requires a divalent metal cation cofactor.

## Proteins
Glycerol-3-phosphate dehydrogenase [NAD(+)], cytoplasmic (Gpd1, P13707); Glycerol-3-phosphate dehydrogenase [NAD(+)], cytoplasmic (Gpd1, Q5DTS5); 1-Acyl-sn-glycerol-3-phosphate acyltransferase epsilon (Agpat5, Q9D1E8); 1-acyl-sn-glycerol-3-phosphate acyltransferase epsilon (Agpat5, Q8CGN6); Phosphatidate cytidylyltransferase 2 (Cds2, Q99L43); Phosphatidate cytidylyltransferase 2 (Cds2, Q6NSU1); CDP-diacylglycerol--glycerol-3-phosphate 3-phosphatidyltransferase, mitochondrial (Pgs1, Q8BHF7); CDP-diacylglycerol--glycerol-3-phosphate 3-phosphatidyltransferase, mitochondrial (Pgs1, Q8R4R7); Phosphatidylglycerophosphatase and protein-tyrosine phosphatase 1 (Ptpmt1, Q66GT5); Phosphatidylglycerophosphatase and protein-tyrosine phosphatase 1 (Ptpmt1, Q9D622); Glycerol-3-phosphate acyltransferase; Cardiolipin synthase

## Genes in the diagram
Gpam, Crls1

## Metabolites
Coenzyme A; Cytidine monophosphate; Cytidine triphosphate; Dihydroxyacetone phosphate; Glycerol 3-phosphate; Hydrogen Ion; LysoPA(8:0/0:0); NAD; NADH; Octanoyl-CoA; PA(8:0/8:0); PG(16:0/16:0); Phosphate; Pyrophosphate; Water

## Reactions among these elements
1. Dihydroxyacetone phosphate + NADH => Glycerol 3-phosphate + NAD; catalysed by Glycerol-3-phosphate dehydrogenase [NAD(+)], cytoplasmic (Gpd1)
2. Octanoyl-CoA + Glycerol 3-phosphate => Coenzyme A + LysoPA(8:0/0:0); catalysed by Glycerol-3-phosphate acyltransferase (Gpam)
3. LysoPA(8:0/0:0) + Octanoyl-CoA => Coenzyme A + PA(8:0/8:0); catalysed by 1-Acyl-sn-glycerol-3-phosphate acyltransferase epsilon

## References
PMID 3027100, PMID 3755721, PMID 3015943, PMID 1721057, PMID 16682971, PMID 16141072